A KEGG organism pathway
Organism: Sphingomonas suaedae (Prokaryotes > Bacteria > Alphaproteobacteria > Sphingomonas)
Projected from a reference pathway through KEGG orthologs, so not all of it need apply to this organism.

Reaction sequence 1:
(1) D-Fructose 6-phosphate => D-Glucosamine 6-phosphate. L-Glutamine + D-Fructose 6-phosphate <=> L-Glutamate + D-Glucosamine 6-phosphate (R00768, EC 2.6.1.16). Catalysed by glutamine---fructose-6-phosphate transaminase (isomerizing): glmS (FPZ54_00750), FPZ54_17050.
(2) D-Glucosamine 6-phosphate => alpha-D-Glucosamine 1-phosphate. alpha-D-Glucosamine 1-phosphate <=> D-Glucosamine 6-phosphate (R02060, EC 5.4.2.10). Catalysed by phosphoglucosamine mutase: FPZ54_12995.
(3) alpha-D-Glucosamine 1-phosphate => N-Acetyl-alpha-D-glucosamine 1-phosphate. Acetyl-CoA + alpha-D-Glucosamine 1-phosphate <=> CoA + N-Acetyl-alpha-D-glucosamine 1-phosphate (R05332, EC 2.3.1.157). Catalysed by bifunctional UDP-N-acetylglucosamine pyrophosphorylase / glucosamine-1-phosphate N-acetyltransferase: glmU (FPZ54_00730).
(4) N-Acetyl-alpha-D-glucosamine 1-phosphate => UDP-N-acetyl-alpha-D-glucosamine. UTP + N-Acetyl-alpha-D-glucosamine 1-phosphate <=> Diphosphate + UDP-N-acetyl-alpha-D-glucosamine (R00416, EC 2.7.7.23). Catalysed by bifunctional UDP-N-acetylglucosamine pyrophosphorylase / glucosamine-1-phosphate N-acetyltransferase: glmU.
(5) UDP-N-acetyl-alpha-D-glucosamine => UDP-N-acetyl-3-(1-carboxyvinyl)-D-glucosamine. Phosphoenolpyruvate + UDP-N-acetyl-alpha-D-glucosamine <=> UDP-N-acetyl-3-(1-carboxyvinyl)-D-glucosamine + Orthophosphate (R00660, EC 2.5.1.7). Catalysed by UDP-N-acetylglucosamine 1-carboxyvinyltransferase: murA (FPZ54_10520).
(6) UDP-N-acetyl-3-(1-carboxyvinyl)-D-glucosamine => UDP-N-acetylmuramate. UDP-N-acetylmuramate + NAD+ <=> UDP-N-acetyl-3-(1-carboxyvinyl)-D-glucosamine + NADH + H+ (R03191, EC 1.3.1.98). Catalysed by UDP-N-acetylmuramate dehydrogenase: murB (FPZ54_07535). Alternatively: UDP-N-acetylmuramate + NADP+ <=> UDP-N-acetyl-3-(1-carboxyvinyl)-D-glucosamine + NADPH + H+ (R03192, EC 1.3.1.98). Catalysed by UDP-N-acetylmuramate dehydrogenase: murB.

Reaction sequence 2:
(1) D-Fructose 6-phosphate <=> D-Mannose 6-phosphate. D-Mannose 6-phosphate <=> D-Fructose 6-phosphate (R00772, EC 5.3.1.8). Catalysed by mannose-6-phosphate isomerase: FPZ54_08535; mannose-1-phosphate guanylyltransferase / mannose-6-phosphate isomerase: FPZ54_18645.
(2) D-Mannose 6-phosphate <=> D-Mannose 1-phosphate (R01818, EC 5.4.2.8). Catalysed by phosphomannomutase: FPZ54_17210.
(3) D-Mannose 1-phosphate => GDP-mannose. GTP + D-Mannose 1-phosphate <=> Diphosphate + GDP-mannose (R00885, EC 2.7.7.13). Catalysed by mannose-1-phosphate guanylyltransferase / mannose-6-phosphate isomerase: FPZ54_18645.

Reaction sequence 3:
(1) UDP-glucose => UDP-glucuronate. UDP-glucose + H2O + 2 NAD+ <=> UDP-glucuronate + 2 NADH + 2 H+ (R00286, EC 1.1.1.22). Catalysed by UDPglucose 6-dehydrogenase: FPZ54_16675.
(2) UDP-glucuronate <=> UDP-D-galacturonate (R01385, EC 5.1.3.6). Catalysed by UDP-glucuronate 4-epimerase: FPZ54_16700.

Reaction sequence 4 (genes listed for only part of it):
(1) Sedoheptulose 7-phosphate => D-glycero-beta-D-manno-Heptose 7-phosphate. Reaction R05645. No gene is listed for this step.
(2) D-glycero-beta-D-manno-Heptose 7-phosphate => D-glycero-beta-D-manno-Heptose 1,7-bisphosphate. ATP + D-glycero-beta-D-manno-Heptose 7-phosphate <=> ADP + D-glycero-beta-D-manno-Heptose 1,7-bisphosphate (R05646, EC 2.7.1.167). Catalysed by D-beta-D-heptose 7-phosphate kinase / D-beta-D-heptose 1-phosphate adenosyltransferase: rfaE1 (FPZ54_16640).
(3) D-glycero-beta-D-manno-Heptose 1,7-bisphosphate => D-glycero-beta-D-manno-Heptose 1-phosphate. Reaction R05647. No gene is listed for this step.
(4) D-glycero-beta-D-manno-Heptose 1-phosphate => ADP-D-glycero-beta-D-manno-heptose. ATP + D-glycero-beta-D-manno-Heptose 1-phosphate <=> Diphosphate + ADP-D-glycero-beta-D-manno-heptose (R05644, EC 2.7.7.70). Catalysed by D-beta-D-heptose 7-phosphate kinase / D-beta-D-heptose 1-phosphate adenosyltransferase: rfaE1.
(5) ADP-D-glycero-beta-D-manno-heptose <=> ADP-L-glycero-beta-D-manno-heptose (R05176, EC 5.1.3.20). Catalysed by ADP-L-glycero-D-manno-heptose 6-epimerase: rfaD (FPZ54_16635).

Reaction sequence 5 (genes listed for only part of it):
(1) alpha-D-Glucose => alpha-D-Glucose 6-phosphate. ATP + alpha-D-Glucose <=> ADP + alpha-D-Glucose 6-phosphate (R01786, EC 2.7.1.2). Catalysed by glucokinase: glk (FPZ54_04055).
(2) alpha-D-Glucose 6-phosphate => D-Glucose 1-phosphate. Reaction R00959. No gene is listed for this step.
(3) D-Glucose 1-phosphate => UDP-glucose. UTP + D-Glucose 1-phosphate <=> Diphosphate + UDP-glucose (R00289, EC 2.7.7.9). Catalysed by UTP--glucose-1-phosphate uridylyltransferase: galU (FPZ54_16705).

Reaction sequence 6 (genes listed for only part of it):
(1) UDP-N-acetyl-alpha-D-glucosamine => UDP-N-acetyl-2-amino-2-deoxy-D-glucuronate. UDP-N-acetyl-alpha-D-glucosamine + 2 NAD+ + H2O <=> UDP-N-acetyl-2-amino-2-deoxy-D-glucuronate + 2 NADH + 2 H+ (R00421, EC 1.1.1.136). Catalysed by UDP-N-acetyl-D-glucosamine/UDP-N-acetyl-D-galactosamine dehydrogenase: tviB (FPZ54_16585).
(2) UDP-N-acetyl-2-amino-2-deoxy-D-glucuronate <=> UDP-N-acetyl-D-galactosaminuronic acid. Reaction R08706. No gene is listed for this step.
(3) From the substrate of step 1: UDP-N-acetyl-alpha-D-glucosamine <=> UDP-N-acetyl-D-galactosamine. Reaction R00418. No gene is listed for this step.
(4) UDP-N-acetyl-D-galactosamine => UDP-N-acetyl-D-galactosaminuronic acid. UDP-N-acetyl-D-galactosamine + 2 NAD+ + H2O <=> UDP-N-acetyl-D-galactosaminuronic acid + 2 NADH + 2 H+ (R06894, EC 1.1.1.-). Catalysed by UDP-N-acetyl-D-glucosamine/UDP-N-acetyl-D-galactosamine dehydrogenase: tviB.

Reaction sequence 7 (genes listed for only part of it):
(1) 1,6-Anhydro-N-acetyl-beta-muramate => N-Acetylmuramic acid 6-phosphate. Reaction R12755. No gene is listed for this step.
(2) N-Acetylmuramic acid 6-phosphate => N-Acetylmuramate. Reaction R11785. No gene is listed for this step.
(3) N-Acetylmuramate => N-Acetylmuramic acid alpha-1-phosphate. N-Acetylmuramate + ATP <=> N-Acetylmuramic acid alpha-1-phosphate + ADP (R11024, EC 2.7.1.221). Catalysed by N-acetylmuramate 1-kinase: FPZ54_01640.
(4) N-Acetylmuramic acid alpha-1-phosphate => UDP-N-acetylmuramate. N-Acetylmuramic acid alpha-1-phosphate + UTP <=> UDP-N-acetylmuramate + Diphosphate (R11025, EC 2.7.7.99). Catalysed by N-acetyl-alpha-D-muramate 1-phosphate uridylyltransferase: FPZ54_01645.

Further reactions:
  UDP-N-acetyl-alpha-D-glucosamine <=> UDP-N-acetyl-D-mannosamine (R00420, EC 5.1.3.14). Catalysed by UDP-N-acetylglucosamine 2-epimerase (non-hydrolysing): FPZ54_16645, FPZ54_16695.
  UDP-glucose <=> UDP-alpha-D-galactose (R00291, EC 5.1.3.2). Catalysed by UDP-glucose 4-epimerase: FPZ54_01840, galE (FPZ54_09460).
  alpha-D-Glucose 6-phosphate <=> D-Fructose 6-phosphate (R13199, EC 5.3.1.9). Catalysed by glucose-6-phosphate isomerase: FPZ54_12970.
  N-Acetyl-D-glucosamine => N-Acetyl-alpha-D-glucosamine 1-phosphate. N-Acetyl-D-glucosamine + ATP <=> N-Acetyl-alpha-D-glucosamine 1-phosphate + ADP (R08968, EC 2.7.1.162, 2.7.1.-). Catalysed by N-acetylmuramate 1-kinase: FPZ54_01640.
  D-Fructose => D-Fructose 6-phosphate. ATP + D-Fructose <=> ADP + D-Fructose 6-phosphate (R00760, EC 2.7.1.4). Catalysed by fructokinase: FPZ54_02045, FPZ54_19190.

Name of this pathway: Biosynthesis of nucleotide sugars - Sphingomonas suaedae
KEGG pathway ssua01250
Class: Pathway map

Modules complete in this genome:
  UDP-GlcNAc biosynthesis, prokaryotes, Fru-6P => UDP-GlcNAc (M00909)
  UDP-MurNAc biosynthesis, Fru-6P => UDP-MurNAc (M00995)
  UDP-GlcA/GalA biosynthesis, UDP-Glc => UDP-GlcA => UDP-GalA (M00999)
  GDP-Man biosynthesis, Fru-6P => GDP-Man (M01000)
